One subsystem of P3_B4 (Mvgnu/glyclact), a genome-scale metabolic model of an organism or community that the file does not name: 4 reactions and 6 genes.
The model file names no subsystems; reactions are grouped by the subsystem or pathway that their identifiers have in BiGG, VMH, KEGG or MetaCyc, so a group may be only a fragment of its pathway.

1. Glycolate oxidase, EC 1.1.3.15
   Glycolate + O2 -> Glyoxylate + Hydrogen peroxide  (cytosol)
   Genes: IMMFLOJA_00080 or IMMFLOJA_00081 or IMMFLOJA_00854

2. Glyoxylate oxidase
   Glyoxylate + H2O + NAD+ -> 2 H+ + NADH + Oxalate  (cytosol)
   Genes: IMMFLOJA_01199

3. Serine-glyoxilate aminotransferase, EC 2.6.1.45
   Glyoxylate + L-Serine <-> Glycine + Hydroxypyruvate  (cytosol)

4. Glycine oxidase, EC 1.4.3.19, 1.4.3.3
   Glycine + H2O + O2 -> Glyoxylate + Hydrogen peroxide + Ammonium  (cytosol)
   Genes: IMMFLOJA_04130 or IMMFLOJA_04496

Genes: IMMFLOJA_01199, IMMFLOJA_00080, IMMFLOJA_00081, IMMFLOJA_00854, IMMFLOJA_04130, IMMFLOJA_04496

Subsystem: Glyoxylate and dicarboxylate metabolism